Tryptophan metabolism in Firmicutes bacterium CAG:145 (metagenomic species pangenome msp_0315)
Subsystem of Gut microbiome atlas model msp_0315, a genome-scale metabolic model of Firmicutes bacterium CAG:145 (metagenomic species pangenome msp_0315). It holds 11 reactions.
The model file names no subsystems; reactions are grouped by the subsystem or pathway that their identifiers have in BiGG, VMH, KEGG or MetaCyc, so a group may be only a fragment of its pathway.

1. L-Tryptophan:oxygen 2-oxidoreductase(decarboxylating), EC 1.13.12.3
   O2 + L-Tryptophan → H2O + CO2 + Indole-3-acetamide  (cytosol)

2. Indole-3-acetamide amidohydrolase, EC 3.5.1.4
   H2O + Indole-3-acetamide → NH3 + Indoleacetate  (cytosol)

3. 3-Indoleacetonitrile aminohydrolase, EC 3.5.5.1
   2 H2O + 3-Indoleacetonitrile ⇌ NH3 + Indoleacetate  (cytosol)

4. L-Tryptophan decarboxy-lyase, EC 4.1.1.28
   L-Tryptophan + H+ → CO2 + Tryptamine  (cytosol)

5. N-Formylanthranilate amidohydrolase, EC 3.5.1.9
   H2O + Formylanthranilate ⇌ Formate + H+ + Anthranilate  (cytosol)

6. N-Formyl-L-kynurenine amidohydrolase, EC 3.5.1.9
   H2O + N-Formylkynurenine ⇌ Formate + H+ + L-Kynurenine  (cytosol)

7. Aryl-formylamine amidohydrolase, EC 3.5.1.9
   H2O + 5-Hydroxy-N-formylkynurenine ⇌ Formate + H+ + 5-Hydroxykynurenine  (cytosol)

8. 5-Hydroxykynurenamine decarboxy-lyase, EC 4.1.1.28
   H+ + 5-Hydroxykynurenine → CO2 + 5-Hydroxykynurenamine  (cytosol)

9. Indole-3-acetaldehyde:NAD+ oxidoreductase, EC 1.2.1.3
   H2O + NAD + Indoleacetaldehyde → NADH + 2 H+ + Indoleacetate  (cytosol)

10. 5-Hydroxy-L-tryptophan decarboxy-lyase, EC 4.1.1.28
   H+ + 5-Hydroxy-L-tryptophan → CO2 + Serotonin  (cytosol)

11. 5-Hydroxyindoleacetaldehyde:NAD+ oxidoreductase, EC 1.2.1.3
   H2O + NAD + 5-Hydroxyindoleacetaldehyde → NADH + 2 H+ + 5-Hydroxyindoleacetate  (cytosol)